Carbon metabolism - Candidatus Brocadia pituitae
KEGG pathway bpit01200
Organism: Candidatus Brocadia pituitae (Prokaryotes > Bacteria > Planctomycetota > Brocadia)
Derived from the reference map by orthology, which does not show that the pathway is active here.
Class: Pathway map

Carbon metabolism is the most basic aspect of life. This map presents an overall view of central carbon metabolism, where the number of carbons is shown for each compound denoted by a circle, excluding a cofactor (CoA, CoM, THF, or THMPT) that is replaced by an asterisk. The map contains carbon utilization pathways of glycolysis (map00010), pentose phosphate pathway (map00030), and citrate cycle (map00020), and six known carbon fixation pathways (map00710 and map00720) as well as some pathways of methane metabolism (map00680). The six carbon fixation pathways are: (1) reductive pentose phosphate cycle (Calvin cycle) in plants and cyanobacteria that perform oxygenic photosynthesis, (2) reductive citrate cycle in photosynthetic green sulfur bacteria and some chemolithoautotrophs, (3) 3-hydroxypropionate bi-cycle in photosynthetic green nonsulfur bacteria, two variants of 4-hydroxybutyrate pathways in Crenarchaeota called (4) hydroxypropionate-hydroxybutyrate cycle and (5) dicarboxylate-hydroxybutyrate cycle, and (6) reductive acetyl-CoA pathway in methanogenic bacteria.

Pentose phosphate pathway (Pentose phosphate cycle) (module M00004, complete in this genome)
1. beta-D-Glucose 6-phosphate => D-Glucono-1,5-lactone 6-phosphate. beta-D-Glucose 6-phosphate + NADP+ <=> D-Glucono-1,5-lactone 6-phosphate + NADPH + H+ (R02736, EC 1.1.1.363, 1.1.1.49). Catalysed by glucose-6-phosphate 1-dehydrogenase: BPIT_20640. Alternatively: beta-D-Glucose 6-phosphate + NAD+ <=> D-Glucono-1,5-lactone 6-phosphate + NADH + H+ (R10907, EC 1.1.1.363). Catalysed by glucose-6-phosphate 1-dehydrogenase: BPIT_20640.
2. D-Glucono-1,5-lactone 6-phosphate => 6-Phospho-D-gluconate. D-Glucono-1,5-lactone 6-phosphate + H2O <=> 6-Phospho-D-gluconate (R02035, EC 3.1.1.31). Catalysed by 6-phosphogluconolactonase: BPIT_20630.
3. 6-Phospho-D-gluconate => D-Ribulose 5-phosphate. 6-Phospho-D-gluconate + NADP+ <=> D-Ribulose 5-phosphate + CO2 + NADPH + H+ (R01528, EC 1.1.1.44). Catalysed by 6-phosphogluconate dehydrogenase: BPIT_29450. Alternatively: 6-Phospho-D-gluconate + NAD+ <=> D-Ribulose 5-phosphate + CO2 + NADH + H+ (R10221, EC 1.1.1.343). Catalysed by 6-phosphogluconate dehydrogenase: BPIT_29450.
4. D-Ribulose 5-phosphate <=> D-Xylulose 5-phosphate (R01529, EC 5.1.3.1). Catalysed by ribulose-phosphate 3-epimerase: BPIT_14780.
5. From the product of step 3: D-Ribulose 5-phosphate <=> D-Ribose 5-phosphate. D-Ribose 5-phosphate <=> D-Ribulose 5-phosphate (R01056, EC 5.3.1.6). Catalysed by ribose 5-phosphate isomerase B: BPIT_08060.
6. D-Ribose 5-phosphate + D-Xylulose 5-phosphate <=> Sedoheptulose 7-phosphate + D-Glyceraldehyde 3-phosphate. Sedoheptulose 7-phosphate + D-Glyceraldehyde 3-phosphate <=> D-Ribose 5-phosphate + D-Xylulose 5-phosphate (R01641, EC 2.2.1.1). Catalysed by transketolase: BPIT_18820, BPIT_33850, BPIT_33870.
7. Sedoheptulose 7-phosphate + D-Glyceraldehyde 3-phosphate <=> D-Erythrose 4-phosphate + D-Fructose 6-phosphate (R08575, EC 2.2.1.2). Catalysed by transaldolase: BPIT_16120; transaldolase / glucose-6-phosphate isomerase: BPIT_02900.
8. D-Erythrose 4-phosphate + D-Xylulose 5-phosphate <=> D-Fructose 6-phosphate + D-Glyceraldehyde 3-phosphate. D-Fructose 6-phosphate + D-Glyceraldehyde 3-phosphate <=> D-Erythrose 4-phosphate + D-Xylulose 5-phosphate (R01067, EC 2.2.1.1). Catalysed by transketolase: BPIT_18820, BPIT_33850, BPIT_33870.
9. D-Fructose 6-phosphate <=> alpha-D-Glucose 6-phosphate. alpha-D-Glucose 6-phosphate <=> D-Fructose 6-phosphate (R13199, EC 5.3.1.9). Catalysed by glucose-6-phosphate isomerase: BPIT_01070; transaldolase / glucose-6-phosphate isomerase: BPIT_02900.
10. alpha-D-Glucose 6-phosphate <=> beta-D-Glucose 6-phosphate (R02739, EC 5.3.1.9). Catalysed by glucose-6-phosphate isomerase: BPIT_01070; transaldolase / glucose-6-phosphate isomerase: BPIT_02900.

Glycolysis (Embden-Meyerhof pathway), glucose => pyruvate (module M00001, complete in this genome)
1. alpha-D-Glucose => alpha-D-Glucose 6-phosphate. ATP + alpha-D-Glucose <=> ADP + alpha-D-Glucose 6-phosphate (R01786, EC 2.7.1.2). Catalysed by glucokinase: BPIT_30280.
2. alpha-D-Glucose 6-phosphate <=> D-Fructose 6-phosphate. Reaction R13199 (BPIT_01070, BPIT_02900), as in step 9 of module M00004.
3. D-Fructose 6-phosphate => D-Fructose 1,6-bisphosphate. ATP + D-Fructose 6-phosphate <=> ADP + D-Fructose 1,6-bisphosphate (R00756, EC 2.7.1.11). Catalysed by ATP-dependent phosphofructokinase / diphosphate-dependent phosphofructokinase: BPIT_26740.
4. D-Fructose 1,6-bisphosphate <=> Glycerone phosphate + D-Glyceraldehyde 3-phosphate (R01068, EC 4.1.2.13). Catalysed by fructose-bisphosphate aldolase, class II: BPIT_01060, BPIT_14910.
5. Glycerone phosphate <=> D-Glyceraldehyde 3-phosphate. D-Glyceraldehyde 3-phosphate <=> Glycerone phosphate (R01015, EC 5.3.1.1). Catalysed by triosephosphate isomerase (TIM): BPIT_23060.
6. D-Glyceraldehyde 3-phosphate <=> 3-Phospho-D-glyceroyl phosphate. D-Glyceraldehyde 3-phosphate + Orthophosphate + NAD+ <=> 3-Phospho-D-glyceroyl phosphate + NADH + H+ (R01061, EC 1.2.1.12). Catalysed by glyceraldehyde 3-phosphate dehydrogenase (phosphorylating): BPIT_14760.
7. 3-Phospho-D-glyceroyl phosphate <=> 3-Phospho-D-glycerate. ATP + 3-Phospho-D-glycerate <=> ADP + 3-Phospho-D-glyceroyl phosphate (R01512, EC 2.7.2.3). Catalysed by phosphoglycerate kinase: BPIT_14770.
8. 3-Phospho-D-glycerate <=> 2-Phospho-D-glycerate. 2-Phospho-D-glycerate <=> 3-Phospho-D-glycerate (R01518, EC 5.4.2.11, 5.4.2.12). Catalysed by 2,3-bisphosphoglycerate-dependent phosphoglycerate mutase: BPIT_04560; 2,3-bisphosphoglycerate-independent phosphoglycerate mutase: BPIT_32810.
9. 2-Phospho-D-glycerate <=> Phosphoenolpyruvate. 2-Phospho-D-glycerate <=> Phosphoenolpyruvate + H2O (R00658, EC 4.2.1.11). Catalysed by enolase 1/2/3: BPIT_09780.
10. Phosphoenolpyruvate => Pyruvate. ATP + Pyruvate <=> ADP + Phosphoenolpyruvate (R00200, EC 2.7.1.40). Catalysed by pyruvate kinase: BPIT_00970.

Citrate cycle (TCA cycle, Krebs cycle) (module M00009, complete in this genome)
1. Acetyl-CoA + Oxaloacetate <=> Citrate. Citrate + CoA <=> Acetyl-CoA + H2O + Oxaloacetate (R00351, EC 2.3.3.3). Catalysed by citrate (Re)-synthase: BPIT_29110.
2. Citrate => Isocitrate. Citrate <=> cis-Aconitate + H2O (R01325, EC 4.2.1.3). Catalysed by aconitate hydratase: BPIT_07360. Then: Isocitrate <=> cis-Aconitate + H2O (R01900, EC 4.2.1.3). Catalysed by aconitate hydratase: BPIT_07360. Alternatively: Citrate <=> Isocitrate (R01324, EC 4.2.1.3). Catalysed by aconitate hydratase: BPIT_07360.
3. Isocitrate => 2-Oxoglutarate. Isocitrate + NADP+ <=> Oxalosuccinate + NADPH + H+ (R01899, EC 1.1.1.42). Catalysed by isocitrate dehydrogenase: BPIT_29460. Then: Oxalosuccinate <=> 2-Oxoglutarate + CO2 (R00268, EC 1.1.1.42). Catalysed by isocitrate dehydrogenase: BPIT_29460. Alternatively: Isocitrate + NADP+ <=> 2-Oxoglutarate + CO2 + NADPH + H+ (R00267, EC 1.1.1.42). Catalysed by isocitrate dehydrogenase: BPIT_29460.
4. 2-Oxoglutarate + Enzyme N6-(lipoyl)lysine => [Dihydrolipoyllysine-residue succinyltransferase] S-succinyldihydrolipoyllysine. Reaction R00621 then R03316 or R01700. No gene is listed for this step.
5. [Dihydrolipoyllysine-residue succinyltransferase] S-succinyldihydrolipoyllysine => Succinyl-CoA + Enzyme N6-(dihydrolipoyl)lysine. Reaction R02570. No gene is listed for this step.
6. Enzyme N6-(dihydrolipoyl)lysine => Enzyme N6-(lipoyl)lysine. Enzyme N6-(dihydrolipoyl)lysine + NAD+ <=> Enzyme N6-(lipoyl)lysine + NADH + H+ (R07618, EC 1.8.1.4). Catalysed by dihydrolipoyl dehydrogenase: BPIT_18890.
- Alternative to steps 4-5: 2-Oxoglutarate <=> Succinyl-CoA. 2 Reduced ferredoxin + Succinyl-CoA + CO2 + 2 H+ <=> 2 Oxidized ferredoxin + 2-Oxoglutarate + CoA (R01197, EC 1.2.7.11, 1.2.7.3). Catalysed by 2-oxoglutarate/2-oxoacid ferredoxin oxidoreductase subunit alpha: BPIT_02530, BPIT_26230, BPIT_31240; 2-oxoglutarate/2-oxoacid ferredoxin oxidoreductase subunit beta: BPIT_02520, BPIT_26220, BPIT_31230; 2-oxoglutarate ferredoxin oxidoreductase subunit delta: BPIT_02540, BPIT_31250; 2-oxoglutarate ferredoxin oxidoreductase subunit gamma: BPIT_02510, BPIT_30450.
7. Succinyl-CoA <=> Succinate. ATP + Succinate + CoA <=> ADP + Orthophosphate + Succinyl-CoA (R00405, EC 6.2.1.5). Catalysed by succinyl-CoA synthetase alpha subunit: BPIT_29090; succinyl-CoA synthetase beta subunit: BPIT_29100.
8. Succinate <=> Fumarate. Quinone + Succinate <=> Hydroquinone + Fumarate (R02164, EC 1.3.5.1). Catalysed by succinate dehydrogenase flavoprotein subunit: BPIT_26250; succinate dehydrogenase iron-sulfur subunit: BPIT_06780; succinate dehydrogenase cytochrome b subunit: BPIT_26270; succinate dehydrogenase membrane anchor subunit: BPIT_26280.
9. Fumarate <=> (S)-Malate. (S)-Malate <=> Fumarate + H2O (R01082, EC 4.2.1.2). Catalysed by fumarate hydratase subunit alpha: BPIT_30440; fumarate hydratase subunit beta: BPIT_30430.
10. (S)-Malate <=> Oxaloacetate. (S)-Malate + NAD+ <=> Oxaloacetate + NADH + H+ (R00342, EC 1.1.1.37). Catalysed by malate dehydrogenase: BPIT_26300.

Reductive acetyl-CoA pathway (Wood-Ljungdahl pathway) (module M00377, complete in this genome)
1. CO2 <=> CO. CO + H2O + 2 Oxidized ferredoxin <=> CO2 + 2 Reduced ferredoxin + 2 H+ (R07157, EC 1.2.7.4). Catalysed by anaerobic carbon-monoxide dehydrogenase iron sulfur subunit: BPIT_31940; anaerobic carbon-monoxide dehydrogenase catalytic subunit: BPIT_02260.
2. From the substrate of step 1: CO2 => Formate. Formate + NADP+ <=> CO2 + NADPH + H+ (R00134, EC 1.17.1.10). Catalysed by formate dehydrogenase (NADP+) alpha subunit: BPIT_05580, BPIT_26950.
3. Formate + Tetrahydrofolate => 10-Formyltetrahydrofolate. Tetrahydrofolate + Formate + ATP <=> ADP + Orthophosphate + 10-Formyltetrahydrofolate (R00943, EC 6.3.4.3). Catalysed by formate--tetrahydrofolate ligase: BPIT_02340.
4. 10-Formyltetrahydrofolate => 5,10-Methenyltetrahydrofolate. 5,10-Methenyltetrahydrofolate + H2O <=> 10-Formyltetrahydrofolate + H+ (R01655, EC 3.5.4.9). Catalysed by methylenetetrahydrofolate dehydrogenase (NADP+) / methenyltetrahydrofolate cyclohydrolase: BPIT_02140.
5. 5,10-Methenyltetrahydrofolate => 5,10-Methylenetetrahydrofolate. 5,10-Methylenetetrahydrofolate + NADP+ <=> 5,10-Methenyltetrahydrofolate + NADPH (R01220, EC 1.5.1.5). Catalysed by methylenetetrahydrofolate dehydrogenase (NADP+) / methenyltetrahydrofolate cyclohydrolase: BPIT_02140.
6. 5,10-Methylenetetrahydrofolate => 5-Methyltetrahydrofolate. 5-Methyltetrahydrofolate + NAD+ <=> 5,10-Methylenetetrahydrofolate + NADH + H+ (R07168, EC 1.5.1.54). Catalysed by methylenetetrahydrofolate reductase (NADH): BPIT_05160.
7. CO + 5-Methyltetrahydrofolate => Tetrahydrofolate + Acetyl-CoA. 5-Methyltetrahydrofolate + Co(I) corrinoid protein + H+ <=> Methyl-Co(III) corrinoid protein + Tetrahydrofolate (R02289, EC 2.1.1.258). Catalysed by 5-methyltetrahydrofolate corrinoid/iron sulfur protein methyltransferase: BPIT_02180. Then: Acetyl-CoA + Co(I) corrinoid protein + H+ <=> CO + Methyl-Co(III) corrinoid protein + CoA (R08433, EC 2.3.1.169). Catalysed by acetyl-CoA synthase: BPIT_02250. Alternatively: Tetrahydrofolate + Acetyl-CoA <=> 5-Methyltetrahydrofolate + CoA + CO (R10243, EC 2.1.1.258, 2.3.1.169). Catalysed by acetyl-CoA decarbonylase/synthase, CODH/ACS complex subunit delta: BPIT_02190; acetyl-CoA decarbonylase/synthase, CODH/ACS complex subunit gamma: BPIT_02230; acetyl-CoA synthase: BPIT_02250; 5-methyltetrahydrofolate corrinoid/iron sulfur protein methyltransferase: BPIT_02180.

Formaldehyde assimilation, ribulose monophosphate pathway (module M00345, complete in this genome)
1. D-Ribulose 5-phosphate + Formaldehyde <=> D-arabino-Hex-3-ulose 6-phosphate (R05338, EC 4.1.2.43). Catalysed by 3-hexulose-6-phosphate synthase / 6-phospho-3-hexuloisomerase: BPIT_02080.
2. D-arabino-Hex-3-ulose 6-phosphate <=> D-Fructose 6-phosphate (R05339, EC 5.3.1.27). Catalysed by 6-phospho-3-hexuloisomerase: BPIT_15350; 3-hexulose-6-phosphate synthase / 6-phospho-3-hexuloisomerase: BPIT_02080.
3. D-Fructose 6-phosphate => D-Fructose 1,6-bisphosphate. Reaction R00756 (BPIT_26740), as in step 3 of module M00001.
4. D-Fructose 1,6-bisphosphate <=> D-Glyceraldehyde 3-phosphate. Reaction R01068 (BPIT_01060, BPIT_14910), as in step 4 of module M00001.

Glycine cleavage system (module M00621, complete in this genome)
1. Glycine + Lipoylprotein <=> [Protein]-S8-aminomethyldihydrolipoyllysine + CO2 (R03425, EC 1.4.4.2). Catalysed by glycine cleavage system P protein (glycine dehydrogenase) subunit 1: BPIT_12570; glycine cleavage system P protein (glycine dehydrogenase) subunit 2: BPIT_12550.
2. [Protein]-S8-aminomethyldihydrolipoyllysine + Tetrahydrofolate <=> Dihydrolipoylprotein + 5,10-Methylenetetrahydrofolate + Ammonia (R04125, EC 2.1.2.10). Catalysed by glycine cleavage system T protein (aminomethyltransferase): BPIT_04350.
3. Dihydrolipoylprotein => Lipoylprotein. Dihydrolipoylprotein + NAD+ <=> Lipoylprotein + NADH + H+ (R03815, EC 1.8.1.4). Catalysed by dihydrolipoyl dehydrogenase: BPIT_18890.
4. From the substrate of step 2: Glycine + Tetrahydrofolate => Ammonia + 5,10-Methylenetetrahydrofolate. Glycine + Tetrahydrofolate + NAD+ <=> 5,10-Methylenetetrahydrofolate + Ammonia + CO2 + NADH + H+ (R01221, EC 1.4.1.27). Catalysed by glycine cleavage system P protein (glycine dehydrogenase) subunit 1: BPIT_12570; glycine cleavage system P protein (glycine dehydrogenase) subunit 2: BPIT_12550; dihydrolipoyl dehydrogenase: BPIT_18890; glycine cleavage system T protein (aminomethyltransferase): BPIT_04350; glycine cleavage system H protein: BPIT_03630, BPIT_04360, BPIT_17040.

Pyruvate oxidation, pyruvate => acetyl-CoA (module M00307, complete in this genome)
1. Pyruvate + Thiamin diphosphate => 2-(alpha-Hydroxyethyl)thiamine diphosphate. Pyruvate + Thiamin diphosphate <=> 2-(alpha-Hydroxyethyl)thiamine diphosphate + CO2 (R00014, EC 1.2.4.1). Catalysed by pyruvate dehydrogenase E1 component subunit beta: BPIT_11790.
2. 2-(alpha-Hydroxyethyl)thiamine diphosphate + Enzyme N6-(lipoyl)lysine <=> [Dihydrolipoyllysine-residue acetyltransferase] S-acetyldihydrolipoyllysine + Thiamin diphosphate (R03270, EC 1.2.4.1). Catalysed by pyruvate dehydrogenase E1 component subunit beta: BPIT_11790.
3. [Dihydrolipoyllysine-residue acetyltransferase] S-acetyldihydrolipoyllysine => Acetyl-CoA + Enzyme N6-(dihydrolipoyl)lysine. Reaction R02569. No gene is listed for this step.
- Alternative to steps 1-3: Pyruvate => Acetyl-CoA. Pyruvate + CoA + NAD+ <=> Acetyl-CoA + CO2 + NADH + H+ (R00209, EC 1.2.1.104). Catalysed by pyruvate dehydrogenase E1 component subunit beta: BPIT_11790; dihydrolipoyl dehydrogenase: BPIT_18890. Alternatively: 2 Reduced ferredoxin + Acetyl-CoA + CO2 + 2 H+ <=> 2 Oxidized ferredoxin + Pyruvate + CoA (R01196, EC 1.2.7.1, 1.2.7.11). Catalysed by 2-oxoglutarate/2-oxoacid ferredoxin oxidoreductase subunit alpha: BPIT_02530, BPIT_26230, BPIT_31240; 2-oxoglutarate/2-oxoacid ferredoxin oxidoreductase subunit beta: BPIT_02520, BPIT_26220, BPIT_31230; pyruvate-ferredoxin/flavodoxin oxidoreductase: BPIT_27800. Alternatively: Pyruvate + CoA + Oxidized flavodoxin <=> Acetyl-CoA + CO2 + Reduced flavodoxin (R10866, EC 1.2.8.1). Catalysed by pyruvate-ferredoxin/flavodoxin oxidoreductase: BPIT_27800.
4. Enzyme N6-(dihydrolipoyl)lysine => Enzyme N6-(lipoyl)lysine. Reaction R07618 (BPIT_18890), as in step 6 of module M00009.

Cysteine biosynthesis, serine => cysteine (module M00021, complete in this genome)
1. L-Serine => O-Acetyl-L-serine. L-Serine + Acetyl-CoA <=> O-Acetyl-L-serine + CoA (R00586, EC 2.3.1.30). Catalysed by serine O-acetyltransferase: BPIT_26050.
2. O-Acetyl-L-serine + Hydrogen sulfide => L-Cysteine. O-Acetyl-L-serine + Hydrogen sulfide <=> L-Cysteine + Acetate (R00897, EC 2.5.1.47). Catalysed by cysteine synthase: BPIT_26040.

Reductive citrate cycle (Arnon-Buchanan cycle) (module M00173, partly present)
1. Acetyl-CoA <=> Pyruvate. Reaction R01196 (BPIT_02530, BPIT_26230, BPIT_31240, BPIT_02520, BPIT_26220, BPIT_31230, BPIT_27800), as in the alternative to steps 1-3 of module M00307. Alternatively: Reaction R10866 (BPIT_27800), as in the alternative to steps 1-3 of module M00307.
2. Pyruvate => Phosphoenolpyruvate. ATP + Pyruvate + Orthophosphate <=> AMP + Phosphoenolpyruvate + Diphosphate (R00206, EC 2.7.9.1). Catalysed by pyruvate, orthophosphate dikinase: BPIT_08310.
3. Phosphoenolpyruvate => Oxaloacetate. Orthophosphate + Oxaloacetate <=> H2O + Phosphoenolpyruvate + CO2 (R00345, EC 4.1.1.31). Catalysed by phosphoenolpyruvate carboxylase: BPIT_18540.
- Alternative to steps 2-3: Pyruvate => Oxaloacetate. ATP + Pyruvate + HCO3- <=> ADP + Orthophosphate + Oxaloacetate (R00344, EC 6.4.1.1). Catalysed by pyruvate carboxylase: BPIT_22270.
4. Oxaloacetate <=> (S)-Malate. Reaction R00342 (BPIT_26300), as in step 10 of module M00009.
5. (S)-Malate <=> Fumarate. Reaction R01082 (BPIT_30440, BPIT_30430), as in step 9 of module M00009.
6. Fumarate <=> Succinate. Reaction R02164 (BPIT_26250, BPIT_06780, BPIT_26270, BPIT_26280), as in step 8 of module M00009.
7. Succinate <=> Succinyl-CoA. Reaction R00405 (BPIT_29090, BPIT_29100), as in step 7 of module M00009.
8. Succinyl-CoA <=> 2-Oxoglutarate. Reaction R01197 (BPIT_02530, BPIT_26230, BPIT_31240, BPIT_02520, BPIT_26220, BPIT_31230, BPIT_02540, BPIT_31250, BPIT_02510, BPIT_30450), as in the alternative to steps 4-5 of module M00009.
9. 2-Oxoglutarate <=> Isocitrate. Reaction R00267 (BPIT_29460), as in step 3 of module M00009.
10. Isocitrate => cis-Aconitate. Reaction R01900 (BPIT_07360), as in step 2 of module M00009.
11. cis-Aconitate => Citrate. Reaction R01325 (BPIT_07360), as in step 2 of module M00009.
12. Citrate => (3S)-Citryl-CoA. Reaction R01322. No gene is listed for this step.
13. (3S)-Citryl-CoA => Oxaloacetate + Acetyl-CoA. Reaction R00354. No gene is listed for this step.

Reductive pentose phosphate cycle (Calvin cycle) (module M00165, partly present)
1. CO2 + D-Ribulose 1,5-bisphosphate => 3-Phospho-D-glycerate. Reaction R00024. No gene is listed for this step.
2. 3-Phospho-D-glycerate <=> 3-Phospho-D-glyceroyl phosphate. Reaction R01512 (BPIT_14770), as in step 7 of module M00001.
3. 3-Phospho-D-glyceroyl phosphate <=> D-Glyceraldehyde 3-phosphate. Reaction R01061 (BPIT_14760), as in step 6 of module M00001.
4. D-Glyceraldehyde 3-phosphate <=> Glycerone phosphate. Reaction R01015 (BPIT_23060), as in step 5 of module M00001.
5. D-Glyceraldehyde 3-phosphate + Glycerone phosphate <=> D-Fructose 1,6-bisphosphate. Reaction R01068 (BPIT_01060, BPIT_14910), as in step 4 of module M00001.
6. D-Fructose 1,6-bisphosphate => D-Fructose 6-phosphate. D-Fructose 1,6-bisphosphate + H2O <=> D-Fructose 6-phosphate + Orthophosphate (R00762, EC 3.1.3.11). Catalysed by fructose-1,6-bisphosphatase I: BPIT_14920.
7. D-Fructose 6-phosphate + D-Glyceraldehyde 3-phosphate <=> D-Erythrose 4-phosphate + D-Xylulose 5-phosphate. Reaction R01067 (BPIT_18820, BPIT_33850, BPIT_33870), as in step 8 of module M00004.
8. D-Erythrose 4-phosphate + Glycerone phosphate => Sedoheptulose 1,7-bisphosphate. Sedoheptulose 1,7-bisphosphate <=> Glycerone phosphate + D-Erythrose 4-phosphate (R01829, EC 4.1.2.13). Catalysed by fructose-bisphosphate aldolase, class II: BPIT_01060, BPIT_14910.
9. From the product of step 7: D-Erythrose 4-phosphate + D-Fructose 6-phosphate <=> Sedoheptulose 7-phosphate + D-Glyceraldehyde 3-phosphate. Reaction R08575 (BPIT_16120, BPIT_02900), as in step 7 of module M00004.
10. From the product of step 8: Sedoheptulose 1,7-bisphosphate => Sedoheptulose 7-phosphate. Reaction R01845. No gene is listed for this step.
11. Sedoheptulose 7-phosphate + D-Glyceraldehyde 3-phosphate <=> D-Ribose 5-phosphate + D-Xylulose 5-phosphate. Reaction R01641 (BPIT_18820, BPIT_33850, BPIT_33870), as in step 6 of module M00004.
12. D-Ribose 5-phosphate <=> D-Ribulose 5-phosphate. Reaction R01056 (BPIT_08060), as in step 5 of module M00004.
13. From the product of step 11: D-Xylulose 5-phosphate <=> D-Ribulose 5-phosphate. Reaction R01529 (BPIT_14780), as in step 4 of module M00004.
14. D-Ribulose 5-phosphate => D-Ribulose 1,5-bisphosphate. Reaction R01523. No gene is listed for this step.

Methylcitrate cycle (module M00982, partly present)
1. Oxaloacetate + Propanoyl-CoA <=> 2-Methylcitrate. Reaction R00931. No gene is listed for this step.
2. 2-Methylcitrate => 2-Methyl-trans-aconitate. Reaction R11263. No gene is listed for this step.
3. 2-Methyl-trans-aconitate => (Z)-But-2-ene-1,2,3-tricarboxylate. Reaction R11264. No gene is listed for this step.
- Alternative to steps 2-3: 2-Methylcitrate => (Z)-But-2-ene-1,2,3-tricarboxylate. 2-Methylcitrate <=> (Z)-But-2-ene-1,2,3-tricarboxylate + H2O (R04424, EC 4.2.1.79). Catalysed by 2-methylcitrate dehydratase: BPIT_21720.
4. (Z)-But-2-ene-1,2,3-tricarboxylate <=> (2S,3R)-3-Hydroxybutane-1,2,3-tricarboxylate. (2S,3R)-3-Hydroxybutane-1,2,3-tricarboxylate <=> (Z)-But-2-ene-1,2,3-tricarboxylate + H2O (R04425, EC 4.2.1.99). Catalysed by aconitate hydratase A / 2-methylisocitrate dehydratase: BPIT_07360.
5. (2S,3R)-3-Hydroxybutane-1,2,3-tricarboxylate <=> Succinate. Reaction R00409. No gene is listed for this step.
6. Succinate <=> Fumarate. Reaction R02164 (BPIT_26250, BPIT_06780, BPIT_26270, BPIT_26280), as in step 8 of module M00009.
7. Fumarate <=> (S)-Malate. Reaction R01082 (BPIT_30440, BPIT_30430), as in step 9 of module M00009.
8. (S)-Malate <=> Oxaloacetate. Reaction R00342 (BPIT_26300), as in step 10 of module M00009.

Further reactions
- Acetyl-CoA => Malonyl-CoA. ATP + Acetyl-CoA + HCO3- <=> ADP + Orthophosphate + Malonyl-CoA (R00742, EC 6.4.1.2). Catalysed by acetyl-CoA carboxylase, biotin carboxylase subunit: BPIT_07180; acetyl-CoA carboxylase carboxyl transferase subunit alpha: BPIT_30640; acetyl-CoA carboxylase carboxyl transferase subunit beta: BPIT_14790; acetyl-CoA carboxylase biotin carboxyl carrier protein: BPIT_07170.
- Crotonoyl-CoA <=> (S)-3-Hydroxybutanoyl-CoA. (S)-3-Hydroxybutanoyl-CoA <=> Crotonoyl-CoA + H2O (R03026, EC 4.2.1.150). Catalysed by short-chain-enoyl-CoA hydratase: BPIT_20650.
- Hydrogen peroxide => Oxygen. 2 Hydrogen peroxide <=> Oxygen + 2 H2O (R00009, EC 1.11.1.6). Catalysed by catalase: BPIT_18410.
- Glycine => L-Serine. 5,10-Methylenetetrahydrofolate + Glycine + H2O <=> Tetrahydrofolate + L-Serine (R00945, EC 2.1.2.1). Catalysed by glycine hydroxymethyltransferase: BPIT_04470.
- (S)-Malate <=> Pyruvate. (S)-Malate + NAD+ <=> Pyruvate + CO2 + NADH + H+ (R00214, EC 1.1.1.38). Catalysed by malate dehydrogenase (oxaloacetate-decarboxylating): BPIT_19940.
- Coenzyme M 7-mercaptoheptanoylthreonine-phosphate heterodisulfide => Coenzyme B + Coenzyme M. Coenzyme B + Coenzyme M + 2 Reduced ferredoxin + 2 CO2 + 2 H+ <=> Coenzyme M 7-mercaptoheptanoylthreonine-phosphate heterodisulfide + 2 Oxidized ferredoxin + 2 Formate (R11944, EC 1.8.98.6). Catalysed by formate dehydrogenase (coenzyme F420) alpha subunit: BPIT_11130.
- Acetate <=> Acetyl phosphate. ATP + Acetate <=> ADP + Acetyl phosphate (R00315, EC 2.7.2.1). Catalysed by acetate kinase: BPIT_02880.
- Acetate => Acetyl-CoA. ATP + Acetate + CoA <=> AMP + Diphosphate + Acetyl-CoA (R00235, EC 6.2.1.1). Catalysed by acetyl-CoA synthetase: BPIT_18730.
- Acetyl-CoA => 5-Methyl-5,6,7,8-tetrahydromethanopterin. Acetyl-CoA + 5,6,7,8-Tetrahydromethanopterin <=> CoA + 5-Methyl-5,6,7,8-tetrahydromethanopterin + CO (R09096). Catalysed by acetyl-CoA decarbonylase/synthase, CODH/ACS complex subunit delta: BPIT_02190; acetyl-CoA decarbonylase/synthase, CODH/ACS complex subunit gamma: BPIT_02230.
- Oxaloacetate => Phosphoenolpyruvate. ATP + Oxaloacetate <=> ADP + Phosphoenolpyruvate + CO2 (R00341, EC 4.1.1.49). Catalysed by phosphoenolpyruvate carboxykinase (ATP): BPIT_09950.
- 3-Phospho-D-glycerate => 3-Phosphonooxypyruvate. 3-Phospho-D-glycerate + NAD+ <=> 3-Phosphonooxypyruvate + NADH + H+ (R01513, EC 1.1.1.95). Catalysed by D-3-phosphoglycerate dehydrogenase / 2-oxoglutarate reductase: BPIT_00580.
- CO => Acetyl-CoA. Acetyl-CoA + Tetrahydrosarcinapterin <=> CoA + 5-Methyl-H4SPT + CO (R10219). Catalysed by acetyl-CoA decarbonylase/synthase, CODH/ACS complex subunit delta: BPIT_02190; acetyl-CoA decarbonylase/synthase, CODH/ACS complex subunit gamma: BPIT_02230.
- D-Ribose 5-phosphate <=> 5-Phospho-alpha-D-ribose 1-diphosphate. ATP + D-Ribose 5-phosphate <=> AMP + 5-Phospho-alpha-D-ribose 1-diphosphate (R01049, EC 2.7.6.1). Catalysed by ribose-phosphate pyrophosphokinase: BPIT_00450.
- 2-Oxoglutarate <=> L-Glutamate. L-Glutamate + NADP+ + H2O <=> 2-Oxoglutarate + Ammonia + NADPH + H+ (R00248, EC 1.4.1.3). Catalysed by glutamate dehydrogenase (NAD(P)+): BPIT_15600, BPIT_26680.
- 2-Oxoglutarate => Succinyl-CoA. 2-Oxoglutarate + CoA + NAD+ <=> Succinyl-CoA + CO2 + NADH + H+ (R08549, EC 1.2.1.105). Catalysed by dihydrolipoyl dehydrogenase: BPIT_18890.
- alpha-D-Glucose 6-phosphate <=> beta-D-Fructose 6-phosphate (R02740, EC 5.3.1.9). Catalysed by glucose-6-phosphate isomerase: BPIT_01070; transaldolase / glucose-6-phosphate isomerase: BPIT_02900.
- Ammonia => Carbamoyl phosphate. ATP + Ammonia + HCO3- <=> ADP + Carbamoyl phosphate + H2O (R00150, EC 2.7.2.2). Catalysed by carbamate kinase: BPIT_06930.
- Formate => CO2. Formate + Coenzyme F420 <=> CO2 + Reduced coenzyme F420 (R10797, EC 1.17.98.3). Catalysed by formate dehydrogenase (coenzyme F420) alpha subunit: BPIT_11130.

Modules complete in this genome
- Cysteine biosynthesis, serine => cysteine (M00021)
- Formaldehyde assimilation, ribulose monophosphate pathway (M00345)
- Citrate cycle, first carbon oxidation, oxaloacetate => 2-oxoglutarate (M00010)
- Citrate cycle, second carbon oxidation, 2-oxoglutarate => oxaloacetate (M00011)
- Glycolysis, core module involving three-carbon compounds (M00002)
- Pentose phosphate pathway (Pentose phosphate cycle) (M00004)
- PRPP biosynthesis, ribose-5P => PRPP (M00005)
- Pentose phosphate pathway, oxidative phase, glucose-6P => ribulose-5P (M00006)
- Glycolysis (Embden-Meyerhof pathway), glucose => pyruvate (M00001)
- Reductive acetyl-CoA pathway (Wood-Ljungdahl pathway) (M00377)
- Pentose phosphate pathway, non-oxidative phase, fructose-6P => ribose-5P (M00007)
- Citrate cycle (TCA cycle, Krebs cycle) (M00009)
- Glycine cleavage system (M00621)
- CAM (Crassulacean acid metabolism), dark (M00168)
- Pyruvate oxidation, pyruvate => acetyl-CoA (M00307)
